One subsystem of 55565.562 (emmamglass/ProbioticsAndWomensHealth), a genome-scale metabolic model of Actinomyces graevenitzii: 3 reactions and 5 genes.
The model file names no subsystems; reactions are grouped by the subsystem or pathway that their identifiers have in BiGG, VMH, KEGG or MetaCyc, so a group may be only a fragment of its pathway.
The model names genes by KEGG entries, such as cgy:CGLY_10085. These are probably homologs, not this organism's own genes.

1. Phosphoglycolate Phosphatase, Glyoxysomal, EC 3.1.3.18
   2-Phosphoglycolate + H2O -> Glycolate + Phosphate  (cytosol)
   Genes: cgy:CGLY_10085

2. Nad+ Oxidoreductase, EC 1.17.1.9, 1.2.1.2
   NAD + Formate -> NADH + CO2  (cytosol)
   Genes: rtr:RTCIAT899_CH16655 or sfr:Sfri_0792

3. Aminomethyltransferase, EC 1.4.4.2, 1.8.1.4, 2.1.2.10
   NAD + Glycine + Tetrahydrofolate <-> NADH + CO2 + NH3 + 5-10-Methylenetetrahydrofolate  (cytosol)
   Genes: actp:B6G06_03980 or halr:EFA46_005105

Genes: cgy:CGLY_10085, rtr:RTCIAT899_CH16655, sfr:Sfri_0792, actp:B6G06_03980, halr:EFA46_005105

Subsystem: Glyoxylate and dicarboxylate metabolism